Cell wall biosynthesis in Cutibacterium acnes HL013PA2
Subsystem of AGORA2 Cutibacterium acnes HL013PA2, a genome-scale metabolic model of Cutibacterium acnes HL013PA2, version 2.01. It holds 52 reactions and 28 genes.

reaction | equation | compartment | EC | gene rule | PMID
ADDGAL: dTDP-4-amino-4,6-dideoxy-D-glucose ammonia-lyase(dTDP-3-oxo-4,6-dideoxy-D-glucose-forming) | dTDP-4-amino-4,6-dideoxy-D-galactose ⇌ dTDP-3-oxo-4,6-dideoxy-D-glucose + Ammonium | cytosol | - | HMPREF9568_RS12675 | -
CDPEAS: R07384 | CMP + 2 H+ + Plasmenylethanolamine ⇌ 1-Alkenyl-2-acylglycerol + CDP-ethanolamine(1-) | cytosol | - | HMPREF9568_RS00185 or WP_002513927.1 | -
CDPGLYCGPT: CDP-glycerol polyglycerophosphate glycerophosphotransferase | N-Acetyl-beta-D-mannosaminyl-1,4-N-acetyl-D- glucosaminyldiphosphoundecaprenol + 45 CDPglycerol ⇌ 45 CMP + 45 H+ + Prenol-45n teichoic acid | cytosol | - | - | -
ALAPGPL: D-alanine-polyphosphoribitol ligase | 45 D-alanine + 45 ATP + Prenol-45n teichoic acid → 45 AMP + 45 H2O + 45 Diphosphate + Prenol-45n teichoic acid-alanine substituted | cytosol | - | - | -
TECAAE: Teichoic acid D-alanine substituted export | Peptidoglycan polymer (n-1 subunits) + Prenol-45n teichoic acid-alanine substituted ⇌ glycerol teichoic acid (n=45), linked, D-ala substituted + Undecaprenyl phosphate | cytosol | - | - | -
ACGAMT: UDP-N-acetylglucosamine:undecaprenylphosphate N-acetylglucosamine -1-phosphate transferase | UDP-N-acetyl-alpha-D-glucosamine(2-) + Undecaprenyl phosphate → UMP + Undecaprenyl diphospho N-acetyl-glucosamine | cytosol | 2.7.8.33 | HMPREF9568_RS02510 | -
TECA4S: Minor teichoic acid synthesis (n=30) | H2O + 30 UDP-N-acetyl-D-galactosamine(2-) + 30 UDPglucose ⇌ minor teichoic acid (acetylgalactosamine glucose phosphate, n=30) + 30 UDP + 30 UMP | cytosol | - | - | -
PAPPT2: phospho-N-acetylmuramoyl-pentapeptide-transferase (gamma-glutamate) | UDP-N-acetylmuramoyl-L-alanyl-gamma-D-glutamyl-L-lysyl-D-alanyl-D-alanine + Undecaprenyl phosphate → Undecaprenyl-diphospho-N-acetylmuramoyl-L-alanyl-gamma-D-glutamyl-L-lysyl-D-alanyl-D-alanine + UMP | cytosol | 2.7.8.13 | HMPREF9568_RS00185 or WP_002513927.1 | -
UAGPT2: UDP-N-acetylglucosamine-N-acetylmuramyl-(pentapeptide)pyrophosphoryl-undecaprenol N-acetylglucosamine transferase | Undecaprenyl-diphospho-N-acetylmuramoyl-L-alanyl-gamma-D-glutamyl-L-lysyl-D-alanyl-D-alanine + UDP-N-acetyl-alpha-D-glucosamine(2-) → H+ + Undecaprenyl-diphospho-N-acetylmuramoyl-(N-acetylglucosamine)-L-alanyl-gamma-D-glutamyl-L-lysyl-D-alanyl-D-alanine + UDP | cytosol | 2.4.1.227 | (HMPREF9568_RS00200 or WP_002534812.1) or WP_002534791.1 | -
GLNSP2: glutamine synthetase (uaaGgla) | ATP + Ammonium + Undecaprenyl-diphospho-N-acetylmuramoyl-(N-acetylglucosamine)-L-alanyl-gamma-D-glutamyl-L-lysyl-D-alanyl-D-alanine → ADP + H+ + phosphate + Undecaprenyl-diphospho-N-acetylmuramoyl-(N-acetylglucosamine)-L-alanyl-D-isoglutaminyl-L-lysyl-D-alanyl-D-alanine | cytosol | 6.3.1.2 | HMPREF9568_RS07905 or HMPREF9568_RS07870 | -
PAPPT3: phospho-N-acetylmuramoyl-pentapeptide-transferase (meso-2,6-diaminopimelate) | Undecaprenyl phosphate + UDP-N-acetylmuramoyl-L-alanyl-D-glutamyl-meso-2,6-diaminopimeloyl-D-alanyl-D-alanine → Undecaprenyl-diphospho-N-acetylmuramoyl-L-alanyl-D-glutamyl-meso-2,6-diaminopimeloyl-D-alanyl-D-alanine + UMP | cytosol | 2.7.8.13 | HMPREF9568_RS00185 or WP_002513927.1 | -
UAGPT3: UDP-N-acetylglucosamine-N-acetylmuramyl-(pentapeptide)pyrophosphoryl-undecaprenol N-acetylglucosamine transferase | UDP-N-acetyl-alpha-D-glucosamine(2-) + Undecaprenyl-diphospho-N-acetylmuramoyl-L-alanyl-D-glutamyl-meso-2,6-diaminopimeloyl-D-alanyl-D-alanine → H+ + Undecaprenyl-diphospho-N-acetylmuramoyl-(N-acetylglucosamine)-L-ala-D-glu-meso-2,6-diaminopimeloyl-D-ala-D-ala + UDP | cytosol | 2.4.1.227 | (HMPREF9568_RS00200 or WP_002534812.1) or WP_002534791.1 | -
GLNSP3: glutamine synthetase (uaagmda) | ATP + Ammonium + Undecaprenyl-diphospho-N-acetylmuramoyl-(N-acetylglucosamine)-L-ala-D-glu-meso-2,6-diaminopimeloyl-D-ala-D-ala → ADP + H+ + phosphate + Undecaprenyl-diphospho-N-acetylmuramoyl-(N-acetylglucosamine)-L-alanyl-D-glutaminyl-meso-2,6-diaminopimeloyl-D-alanyl-D-alanine | cytosol | 6.3.1.2 | HMPREF9568_RS07870 or HMPREF9568_RS07905 | -
PEPGLY: Peptidoglycan subunit synthesis | Peptidoglycan polymer (n-1 subunits) + H+ + Undecaprenyl-diphospho-N-acetylmuramoyl-(N-acetylglucosamine)-L-ala-D-glu-meso-2,6-diaminopimeloyl-D-ala-D-ala → Peptidoglycan polymer (n subunits) + CO2 + Undecaprenyl diphosphate | cytosol | - | HMPREF9568_RS04245 or HMPREF9568_RS04240 or HMPREF9568_RS10235 | -
UDCPDP: undecaprenyl-diphosphatase | H2O + Undecaprenyl diphosphate → H+ + phosphate + Undecaprenyl phosphate | cytosol | 3.6.1.27 | WP_002516473.1 or HMPREF9568_RS10815 | -
TECAGE: Teichoic acid glucose substituted export | Peptidoglycan polymer (n-1 subunits) + Prenol-45n teichoic acid-glucose substituted ⇌ glycerol teichoic acid (n=45), linked, glucose substituted + Undecaprenyl phosphate | cytosol | - | - | -
TECAUE: Teichoic acid unsubstituted export | Peptidoglycan polymer (n-1 subunits) + Prenol-45n teichoic acid ⇌ glycerol teichoic acid (n=45), linked, unsubstituted + Undecaprenyl phosphate | cytosol | - | - | -
PGPGT: Polyglycerol-phosphate alpha-glucosyltransferase | Prenol-45n teichoic acid + 45 UDPglucose ⇌ 45 H+ + Prenol-45n teichoic acid-glucose substituted + 45 UDP | cytosol | - | - | -
ETHAAL: Ethanolamine ammonia-lyase | Ethanolamine → Acetaldehyde + Ammonium | cytosol | 4.3.1.7 | HMPREF9568_RS09555 or WP_002514433.1 | -
G1PACT: glucosamine-1-phosphate N-acetyltransferase | Acetyl-CoA + D-Glucosamine 1-phosphate → N-Acetyl-D-glucosamine 1-phosphate + CoA + H+ | cytosol | 2.3.1.157 | 765070.3.1067_5_4.peg or 765070.3.2213_5_4.peg | -
GLNSP1: glutamine synthetase (uaaAgld) | ATP + Ammonium + Undecaprenyl-diphospho-N-acetylmuramoyl-(N-acetylglucosamine)-L-alanyl-D-glutamyl-L-lysyl-D-alanyl-D-alanine → ADP + H+ + phosphate + Undecaprenyl-diphospho-N-acetylmuramoyl-(N-acetylglucosamine)-L-alanyl-D-glutaminyl-L-lysyl-D-alanyl-D-alanine | cytosol | 6.3.1.2 | HMPREF9568_RS07870 or HMPREF9568_RS07905 | -
IHDUDPMG: isoheptadecanoyl-UDP-glucosyltransferase (monoglucosyl) | 1,2-Diisoheptadecanoyl-sn-glycerol + UDPglucose ⇌ H+ + Monoglucosyl-1,2 diisoheptadecanoylglycerol + UDP | cytosol | - | - | -
IHDUDPG: isoheptadecanoyl-UDP-glucosyltransferase (diglucosyl) | Monoglucosyl-1,2 diisoheptadecanoylglycerol + UDPglucose ⇌ Diglucosyl-1,2 diisoheptadecanoylglycerol + H+ + UDP | cytosol | - | - | -
TECA1SI17: isoheptadecanoyl-lipoteichoic acid synthesis (n=24), linked, unsubstituted | 24 CDPglycerol + Diglucosyl-1,2 diisoheptadecanoylglycerol ⇌ 24 CMP + 24 H+ + Isoheptadecanoyllipoteichoic acid (n=24), linked, unsubstituted | cytosol | 2.7.8.12 | - | -
TECA2SI17: Isoheptadecanoyl-lipoteichoic acid synthesis n=24 linked glucose substituted | Isoheptadecanoyllipoteichoic acid (n=24), linked, unsubstituted + 24 UDPglucose ⇌ 24 H+ + Isoheptadecanoyllipoteichoic acid (n=24), linked, glucose substituted + 24 UDP | cytosol | - | - | -
TECA3SI17: Isoheptadecanoyl-lipoteichoic acid synthesis n=24 unlinked D-alanine substituted | 24 D-alanine + 24 ATP + Isoheptadecanoyllipoteichoic acid (n=24), linked, unsubstituted → 24 AMP + 24 H2O + Isoheptadecanoyllipoteichoic acid (n=24), linked, D-alanine substituted + 24 Diphosphate | cytosol | - | - | -
TECA5SI17: isoheptadecanoyl-lipoteichoic acid synthesis (n=24), linked, N-acetylglucosamine substituted | Isoheptadecanoyllipoteichoic acid (n=24), linked, unsubstituted + 24 UDP-N-acetyl-alpha-D-glucosamine(2-) ⇌ 24 H+ + Isoheptadecanoyllipoteichoic acid (n=24), linked, N-acetyl-D-glucosamine + 24 UDP | cytosol | 2.7.8.- | HMPREF9568_RS02510 | -
PGAMT: phosphoglucosamine mutase | D-Glucosamine 1-phosphate ⇌ D-Glucosamine 6-phosphate | cytosol | 5.4.2.10 | 765070.3.431_3.peg | -
SUDPMGT: Stearoyl-UDP-glucosyltransferase monoglucosyl | 1,2-Diacyl-sn-glycerol (dioctadecanoyl, n-C18:0) + UDPglucose → H+ + Monoglucosyl-1,2 distearoylglycerol + UDP | cytosol | - | - | -
SUDPDGT: Stearoyl-UDP-glucosyltransferase diglucosyl | Monoglucosyl-1,2 distearoylglycerol + UDPglucose → Diglucosyl-1,2 distearoylglycerol + H+ + UDP | cytosol | - | - | -
TECA1S180: stearoyl-lipoteichoic acid synthesis (n=24), linked, unsubstituted | 24 CDPglycerol + Diglucosyl-1,2 distearoylglycerol ⇌ 24 CMP + 24 H+ + Stearoyllipoteichoic acid (n=24), linked, unsubstituted | cytosol | 2.7.8.12 | - | -
TECA2S180: Stearoyl-lipoteichoic acsd synthesis n=24 linked glucose substituted | Stearoyllipoteichoic acid (n=24), linked, unsubstituted + 24 UDPglucose ⇌ 24 H+ + Stearoyllipoteichoic acid (n=24), linked, glucose substituted + 24 UDP | cytosol | - | - | -
TECA3S180: Stearoyl-lipoteichoic acid synthesis n=24 unlinked D-alanine substituted | 24 D-alanine + 24 ATP + Stearoyllipoteichoic acid (n=24), linked, unsubstituted → 24 AMP + 24 H2O + 24 Diphosphate + Stearoyllipoteichoic acid (n=24), linked, D-alanine substituted | cytosol | - | - | -
TECA5S180: stearoyl-lipoteichoic acid synthesis (n=24), linked, N-acetylglucosamine substituted | Stearoyllipoteichoic acid (n=24), linked, unsubstituted + 24 UDP-N-acetyl-alpha-D-glucosamine(2-) ⇌ 24 H+ + Stearoyllipoteichoic acid (n=24), linked, N-acetyl-D-glucosamine + 24 UDP | cytosol | 2.7.8.- | HMPREF9568_RS02510 | -
TECA1SAI17: anteisoheptadecanoyl-lipoteichoic acid synthesis (n=24), linked, unsubstituted | 24 CDPglycerol + Diglucosyl-1,2 dianteisoheptadecanoylglycerol ⇌ Anteisoheptadecanoyllipoteichoic acid (n=24), linked, unsubstituted + 24 CMP + 24 H+ | cytosol | 2.7.8.12 | - | -
TECA2SAI17: Anteisoheptadecanoyl-lipoteichoic acid synthesis n=24 linked glucose substituted | Anteisoheptadecanoyllipoteichoic acid (n=24), linked, unsubstituted + 24 UDPglucose ⇌ Anteisoheptadecanoyllipoteichoic acid (n=24), linked, glucose substituted + 24 H+ + 24 UDP | cytosol | - | - | -
TECA3SAI17: Anteisoheptadecanoyl-lipoteichoic acid synthesis n=24 unlinked D-alanine substituted | Anteisoheptadecanoyllipoteichoic acid (n=24), linked, unsubstituted + 24 D-alanine + 24 ATP → Anteisoheptadecanoyllipoteichoic acid (n=24), linked, D-alanine substituted + 24 AMP + 24 H2O + 24 Diphosphate | cytosol | - | - | -
TECA5SAI17: anteisoheptadecanoyl-lipoteichoic acid synthesis (n=24), linked, N-acetylglucosamine substituted | Anteisoheptadecanoyllipoteichoic acid (n=24), linked, unsubstituted + 24 UDP-N-acetyl-alpha-D-glucosamine(2-) ⇌ Anteisoheptadecanoyllipoteichoic acid (n=24), linked, N-acetyl-D-glucosamine + 24 H+ + 24 UDP | cytosol | 2.7.8.- | HMPREF9568_RS02510 | -
TECA5S140: myristoyl-lipoteichoic acid synthesis (n=24), linked, N-acetylglucosamine substituted | Myristoyllipoteichoic acid (n=24), linked, unsubstituted + 24 UDP-N-acetyl-alpha-D-glucosamine(2-) ⇌ 24 H+ + Myristoyllipoteichoic acid (n=24), linked, N-acetyl-D-glucosamine + 24 UDP | cytosol | 2.7.8.- | HMPREF9568_RS02510 | -
TECA5S160: palmitoyl-lipoteichoic acid synthesis (n=24), linked, N-acetylglucosamine substituted | Palmitoyllipoteichoic acid (n=24), linked, unsubstituted + 24 UDP-N-acetyl-alpha-D-glucosamine(2-) ⇌ 24 H+ + Palmitoyllipoteichoic acid (n=24), linked, N-acetyl-D-glucosamine + 24 UDP | cytosol | 2.7.8.- | HMPREF9568_RS02510 | -
TECA5SAI15: anteisopentadecanoyl-lipoteichoic acid synthesis (n=24), linked, N-acetylglucosamine substituted | Anteisopentadecanoyllipoteichoic acid (n=24), linked, unsubstituted + 24 UDP-N-acetyl-alpha-D-glucosamine(2-) ⇌ Anteisopentadecanoyllipoteichoic acid (n=24), linked, N-acetyl-D-glucosamine + 24 H+ + 24 UDP | cytosol | 2.7.8.- | HMPREF9568_RS02510 | -
TECA5SI14: isotetradecanoyl-lipoteichoic acid synthesis (n=24), linked, N-acetylglucosamine substituted | Isotetradecanoyllipoteichoic acid (n=24), linked, unsubstituted + 24 UDP-N-acetyl-alpha-D-glucosamine(2-) ⇌ 24 H+ + Isotetradecanoyllipoteichoic acid (n=24), linked, N-acetyl-D-glucosamine + 24 UDP | cytosol | 2.7.8.- | HMPREF9568_RS02510 | -
TECA5SI15: isopentadecanoyl-lipoteichoic acid synthesis (n=24), linked, N-acetylglucosamine substituted | Isopentadecanoyllipoteichoic acid (n=24), linked, unsubstituted + 24 UDP-N-acetyl-alpha-D-glucosamine(2-) ⇌ 24 H+ + Isopentadecanoyllipoteichoic acid (n=24), linked, N-acetyl-D-glucosamine + 24 UDP | cytosol | 2.7.8.- | HMPREF9568_RS02510 | -
TECA5SI16: isohexadecanoyl-lipoteichoic acid synthesis (n=24), linked, N-acetylglucosamine substituted | Isohexadecanoyllipoteichoic acid (n=24), linked, unsubstituted + 24 UDP-N-acetyl-alpha-D-glucosamine(2-) ⇌ 24 H+ + Isohexadecanoyllipoteichoic acid (n=24), linked, N-acetyl-D-glucosamine + 24 UDP | cytosol | 2.7.8.- | HMPREF9568_RS02510 | -
UAPGR: UDP-N-acetylenolpyruvoylglucosamine reductase | H+ + NADPH + UDP-N-acetyl-3-O-(1-carboxyvinyl)-D-glucosamine → NADP+ + UDP-N-acetylmuramate | cytosol | 1.1.1.158 | HMPREF9568_RS08725 or WP_002516000.1 | -
UAMAS: UDP-N-acetylmuramoyl-L-alanine synthetase | L-alanine + ATP + UDP-N-acetylmuramate → ADP + H+ + phosphate + UDP-N-acetylmuramoyl-L-alanine | cytosol | 6.3.2.8 | HMPREF9568_RS00205 or WP_002515672.1 | -
UAMAGS: UDP-N-acetylmuramoyl-L-alanyl-D-glutamate synthetase | ATP + D-Glutamate + UDP-N-acetylmuramoyl-L-alanine → ADP + H+ + phosphate + UDP-N-acetylmuramoyl-L-alanyl-D-glutamate | cytosol | 6.3.2.9 | HMPREF9568_RS00190 | -
AMAGLL: UDP-N-acetylmuramoyl-L-alanyl-D-glutamate:L-lysine ligase | ATP + L-lysine + UDP-N-acetylmuramoyl-L-alanyl-D-glutamate ⇌ ADP + H+ + phosphate + UDP-N-acetylmuramoyl-L-alanyl-alpha-D-glutamyl-L-lysine | cytosol | - | WP_002516638.1 or HMPREF9568_RS05960 | -
UAAGDS: UDP-N-acetylmuramoyl-L-alanyl-D-glutamyl-meso-2,6-diaminopimelate synthetase | meso-2,6-Diaminoheptanedioate + ATP + UDP-N-acetylmuramoyl-L-alanyl-D-glutamate → ADP + H+ + phosphate + UDP-N-acetylmuramoyl-L-alanyl-D-gamma-glutamyl-meso-2,6-diaminopimelate | cytosol | 6.3.2.13 | HMPREF9568_RS00175 | -
UGMDDS: UDP-N-acetylmuramoyl-L-alanyl-D-glutamyl-meso-2,6-diaminopimeloyl-D-alanyl-D-alanine synthetase | D-Alanyl-D-alanine + ATP + UDP-N-acetylmuramoyl-L-alanyl-D-gamma-glutamyl-meso-2,6-diaminopimelate → ADP + H+ + phosphate + UDP-N-acetylmuramoyl-L-alanyl-D-glutamyl-meso-2,6-diaminopimeloyl-D-alanyl-D-alanine | cytosol | 6.3.2.15 | - | -
UDCPDPS: Undecaprenyl diphosphate synthase | Farnesyl diphosphate + 8 Isopentenyl diphosphate → 8 Diphosphate + Undecaprenyl diphosphate | cytosol | 2.5.1.31 | - | -
URFGTT | 2-Octaprenyl-6-methoxy-1,4-benzoquinone + S-Adenosyl-L-methionine → 2-Octaprenyl-3-methyl-6-methoxy-1,4-benzoquinone + S-Adenosyl-L-homocysteine + H+ | cytosol | 2.1.1.- | 765070.3.588_13.peg | -